Organism: Saccharomyces cerevisiae S288C
Source: YMDB

Proteins:
Probable 1-acyl-sn-glycerol-3-phosphate acyltransferase (SLC1, YDL052C, P33333); Glycerol-3-phosphate O-acyltransferase 1 (GPT1, YBL011W, P32784); Glycerol-3-phosphate O-acyltransferase 2 (GPT2, YKR067W, P36148); Lysophospholipid acyltransferase (ALE1, YOR175C, Q08548); CDP-diacylglycerol--glycerol-3-phosphate 3-phosphatidyltransferase (PGS1, YCL004W, P25578); Phosphatidate cytidylyltransferase (CDS1, YBR029C, P38221); Cardiolipin synthase (CRD1, YDL142C, Q07560); Lipase 5 (TGL5, YOR081C, Q12043); Lipase 4 (TGL4, YKR089C, P36165); Phosphatidylglycerophosphatase GEP4, mitochondrial (GEP4, YHR100C, P38812); Taz1p (N1NWI7); Cld1p (N1P9W4); Mitochondrial distribution and morphology protein 35 (MDM35, YKL053C-A, O60200); Mitochondrial distribution and morphology protein 10 (MDM10, YAL010C, P18409); Maintenance of mitochondrial morphology protein 1 (MMM1, YLL006W, P41800); Mitochondrial distribution and morphology protein 34 (MDM34, YGL219C, P53083); Phosphatidate cytidylyltransferase, mitochondrial (TAM41, YGR046W, P53230); Protein UPS1, mitochondrial (UPS1, YLR193C, Q05776); Lysophosphatidic acid:oleoyl-CoA acyltransferase 1 (LOA1, YPR139C, Q06508); Mitochondrial distribution and morphology protein 12 (MDM12, YOL009C, Q92328)

Metabolites:
Coenzyme A; Glycerol 3-phosphate; Pyrophosphate; LPA(16:0/0:0); Cytidine triphosphate; Palmityl-CoA; Dihydroxyacetone phosphate; Cytidine monophosphate; NADPH; NADP; hexadec-2-enoyl-CoA; palmitoyl-CoA; hydron; water; phosphate; PA(16:0/16:1(9Z)); CL(10:0/14:1(9Z)/22:1(11Z)/26:1(9Z)); 1-MLCL(0:0/16:0/16:0/16:0); 2-MLCL(16:0/16:0/16:0/0:0); CDP-DG(10:0/14:1(9Z)); CDP-DG(16:0/16:0); PA(10:0/14:1(9Z)); PGP(16:0/16:0); PG(16:0/16:0); Glycerone phosphate

Reactions of these enzymes among the pathway's metabolites:
1. CDP-DG(16:0/16:0) + Glycerol 3-phosphate => PGP(16:0/16:0) + hydron + Cytidine monophosphate; enzyme: CDP-diacylglycerol--glycerol-3-phosphate 3-phosphatidyltransferase (PGS1)
2. PGP(16:0/16:0) + water => phosphate + PG(16:0/16:0); enzyme: Phosphatidylglycerophosphatase GEP4, mitochondrial (GEP4)
3. PG(16:0/16:0) + CDP-DG(16:0/16:0) => Cytidine monophosphate + Hydrogen Ion + CL(10:0/14:1(9Z)/22:1(11Z)/26:1(9Z)); enzyme: Cardiolipin synthase (CRD1)
4. CL(10:0/14:1(9Z)/22:1(11Z)/26:1(9Z)) => 1-MLCL(0:0/16:0/16:0/16:0); enzyme: Cld1p (N1P9W4)
5. PA(10:0/14:1(9Z)) + Hydrogen Ion + Cytidine triphosphate => Pyrophosphate + CDP-DG(10:0/14:1(9Z)); enzyme: Phosphatidate cytidylyltransferase (CDS1), Phosphatidate cytidylyltransferase, mitochondrial (TAM41)
6. CDP-DG(10:0/14:1(9Z)) + Glycerol 3-phosphate => PGP(16:0/16:0) + Hydrogen Ion + Cytidine monophosphate; enzyme: CDP-diacylglycerol--glycerol-3-phosphate 3-phosphatidyltransferase (PGS1)
7. 2-MLCL(16:0/16:0/16:0/0:0) => CL(10:0/14:1(9Z)/22:1(11Z)/26:1(9Z)); enzyme: Taz1p (N1NWI7)

Pathway: Cardiolipin Biosynthesis CL(10:0/14:1(9Z)/22:1(11Z)/26:1(9Z)) (PW004727)